A KEGG organism pathway
Organism: Dickeya dianthicola (Prokaryotes > Bacteria > Enterobacteria > Dickeya) (part 8 of 9)
Derived from the reference map by orthology, which does not show that the pathway is active here.

Further reactions:
* Cellodextrin <=> Cellobiose (R11308, EC 3.2.1.4). Catalysed by endoglucanase: DDI_0695, DDI_2600.
* beta-D-Glucoside <=> D-Glucose. beta-D-Glucoside + H2O <=> D-Glucose + ROH (R03527, EC 3.2.1.21). Catalysed by beta-glucosidase: DDI_1535.
* D-Glucarate <=> 5-Dehydro-4-deoxy-D-glucarate. D-Glucarate <=> 5-Dehydro-4-deoxy-D-glucarate + H2O (R02752, EC 4.2.1.40). Catalysed by glucarate dehydratase: DDI_3297.
* 5-Dehydro-4-deoxy-D-glucarate <=> 2-Hydroxy-3-oxopropanoate. 5-Dehydro-4-deoxy-D-glucarate <=> Pyruvate + 2-Hydroxy-3-oxopropanoate (R02754, EC 4.1.2.20). Catalysed by 2-dehydro-3-deoxyglucarate aldolase: DDI_3296.
* D-Glucarate <=> 2-Dehydro-3-deoxy-D-glucarate. D-Glucarate <=> 2-Dehydro-3-deoxy-D-glucarate + H2O (R08056, EC 4.2.1.40). Catalysed by glucarate dehydratase: DDI_3297.
* L-Gulonate <=> D-Fructuronate. L-Gulonate + NAD+ <=> D-Fructuronate + NADH + H+ (R10848, EC 1.1.1.380). Catalysed by L-gulonate 5-dehydrogenase: DDI_2839.
* L-Xylulose <=> L-Xylulose 1-phosphate. ATP + L-Xylulose <=> ADP + L-Xylulose 1-phosphate (R01902, EC 2.7.1.5). Catalysed by rhamnulokinase: DDI_0114.
* L-Xylulose 1-phosphate <=> Glycolaldehyde. L-Xylulose 1-phosphate <=> Glycerone phosphate + Glycolaldehyde (R01785, EC 4.1.2.19). Catalysed by rhamnulose-1-phosphate aldolase: DDI_0117.
* L-Arabinose <=> L-Ribulose (R01761, EC 5.3.1.4). Catalysed by L-arabinose isomerase: DDI_1943.
* O-Succinyl-L-homoserine <=> 2-Oxobutanoate. O-Succinyl-L-homoserine + H2O <=> 2-Oxobutanoate + Succinate + Ammonia (R00999, EC 2.5.1.48). Catalysed by cystathionine gamma-synthase: DDI_4045.
* O-Succinyl-L-homoserine <=> L-Homocysteine. O-Succinyl-L-homoserine + Hydrogen sulfide <=> L-Homocysteine + Succinate (R01288, EC 2.5.1.48). Catalysed by cystathionine gamma-synthase: DDI_4045.
* L-Tryptophan <=> (Indol-3-yl)acetamide. L-Tryptophan + Oxygen <=> (Indol-3-yl)acetamide + CO2 + H2O (R00679, EC 1.13.12.3). Catalysed by tryptophan 2-monooxygenase: DDI_0143.
* (Indol-3-yl)acetamide <=> Indole-3-acetate. (Indol-3-yl)acetamide + H2O <=> Indole-3-acetate + Ammonia (R03096, EC 3.5.1.-). Catalysed by indoleacetamide hydrolase: DDI_0144.
* 3-Indoleacetonitrile <=> Indole-3-acetate. 3-Indoleacetonitrile + 2 H2O <=> Indole-3-acetate + Ammonia (R03093, EC 3.5.5.1). Catalysed by nitrilase: DDI_1775.
* 3-Hydroxyanthranilate <=> Cinnavalininate. 2 3-Hydroxyanthranilate + 4 Oxygen <=> Cinnavalininate + 2 Superoxide + 2 Hydrogen peroxide + 2 H+ (R02670, EC 1.11.1.21, 1.11.1.6). Catalysed by catalase: DDI_3153; catalase-peroxidase: DDI_1405.
* Nicotinate D-ribonucleotide <=> Nicotinate. Nicotinate D-ribonucleotide + Diphosphate + ADP + Orthophosphate <=> Nicotinate + 5-Phospho-alpha-D-ribose 1-diphosphate + ATP + H2O + H+ (R01724, EC 6.3.4.21). Catalysed by nicotinate phosphoribosyltransferase: DDI_2451.
* Nicotinate <=> Nicotinamide. Nicotinamide + H2O <=> Nicotinate + Ammonia (R01268, EC 3.5.1.19). Catalysed by nicotinamidase/pyrazinamidase: DDI_1872.
* Nicotinate D-ribonucleotide <=> Deamino-NAD+. Deamino-NAD+ + H2O <=> AMP + Nicotinate D-ribonucleotide (R03004, EC 3.6.1.22, 3.6.1.9). Catalysed by NAD+ diphosphatase: DDI_4560; nucleoside triphosphate diphosphatase: DDI_3290.
* Nicotinate D-ribonucleotide <=> Nicotinate D-ribonucleoside. Nicotinate D-ribonucleotide + H2O <=> Nicotinate D-ribonucleoside + Orthophosphate (R03346, EC 3.1.3.5). Catalysed by 5'-nucleotidase / UDP-sugar diphosphatase: DDI_0928.
* Nicotinate D-ribonucleoside <=> Nicotinate. Nicotinate D-ribonucleoside + Orthophosphate <=> Nicotinate + alpha-D-Ribose 1-phosphate + H+ (R02295, EC 2.4.2.1). Catalysed by purine-nucleoside phosphorylase: DDI_0470.
* NAD+ <=> NADP+. ATP + NAD+ <=> ADP + NADP+ (R00104, EC 2.7.1.23). Catalysed by NAD+ kinase: DDI_0613.
* NAD+ <=> NADP+. NADPH + NAD+ <=> NADP+ + NADH (R00112, EC 1.6.1.1). Catalysed by NAD(P) transhydrogenase: DDI_4039.
* NAD+ <=> Nicotinamide. NAD+ + Histone N6-acetyl-L-lysine + H2O <=> Nicotinamide + Histone-L-lysine + O-Acetyl-ADP-ribose + H+ (R10633, EC 2.3.1.286). Catalysed by NAD-dependent protein deacetylase/lipoamidase: DDI_2472.
* NAD+ <=> Nicotinamide. NAD+ + Protein N6-acetyl-L-lysine + H2O <=> Nicotinamide + Protein lysine + O-Acetyl-ADP-ribose + H+ (R10634, EC 2.3.1.286). Catalysed by NAD-dependent protein deacetylase/lipoamidase: DDI_2472.
* NAD+ <=> NADP+. NADPH + NAD+ + H+ <=> NADP+ + NADH + H+ (R13176, EC 7.1.1.1). Catalysed by proton-translocating NAD(P)+ transhydrogenase subunit alpha: DDI_2023; proton-translocating NAD(P)+ transhydrogenase subunit beta: DDI_2022.
* dGDP <=> dGMP. ATP + dGMP <=> ADP + dGDP (R02090, EC 2.7.4.8). Catalysed by guanylate kinase: DDI_4192.
* dCDP <=> dCMP. ATP + dCMP <=> ADP + dCDP (R01665, EC 2.7.4.25). Catalysed by CMP/dCMP kinase: DDI_1720.
* 2-(alpha-D-Mannosyl)-3-phosphoglycerate <=> 2-O-(alpha-D-Mannosyl)-D-glycerate. 2-(alpha-D-Mannosyl)-3-phosphoglycerate + H2O <=> 2-O-(alpha-D-Mannosyl)-D-glycerate + Orthophosphate (R05790, EC 3.1.3.70). Catalysed by mannosyl-3-phosphoglycerate phosphatase: DDI_1965.
* L-Alanine <=> D-Alanine (R00401, EC 5.1.1.1). Catalysed by alanine racemase: DDI_3397.
* Formate <=> CO2. Formate + NAD+ <=> H+ + CO2 + NADH (R00519, EC 1.17.1.9). Catalysed by formate dehydrogenase major subunit: DDI_2675; formate dehydrogenase iron-sulfur subunit: DDI_2674; formate dehydrogenase subunit gamma: DDI_2673.
* Formyl-CoA <=> Oxalyl-CoA. Oxalyl-CoA <=> Formyl-CoA + CO2 (R01908, EC 4.1.1.8). Catalysed by oxalyl-CoA decarboxylase: DDI_4333.
* Formyl-CoA + Oxalate <=> Oxalyl-CoA + Formate. Formyl-CoA + Oxalate <=> Formate + Oxalyl-CoA (R07290, EC 2.8.3.16). Catalysed by formyl-CoA transferase: DDI_4330, DDI_4332.
* L-Citrulline <=> L-Arginine. L-Arginine + H2O <=> L-Citrulline + Ammonia (R00552, EC 3.5.3.6). Catalysed by arginine deiminase: DDI_0166.
* D-Arginine <=> 5-Guanidino-2-oxopentanoate. D-Arginine + 2-Oxo acid <=> 5-Guanidino-2-oxopentanoate + D-Amino acid (R02924, EC 2.6.1.21). Catalysed by D-alanine transaminase: DDI_2819.
* Indole <=> L-Tryptophan. L-Tryptophan + H2O <=> Indole + Pyruvate + Ammonia (R00673, EC 4.1.99.1). Catalysed by tryptophanase: DDI_3576.
* Indole <=> L-Tryptophan. L-Serine + Indole <=> L-Tryptophan + H2O (R00674, EC 4.2.1.20). Catalysed by tryptophan synthase alpha chain: DDI_1912; tryptophan synthase beta chain: DDI_1913.
* Pyridoxal phosphate <=> Pyridoxamine phosphate. Pyridoxamine phosphate + H2O + Oxygen <=> Pyridoxal phosphate + Ammonia + Hydrogen peroxide (R00277, EC 1.4.3.5). Catalysed by pyridoxamine 5'-phosphate oxidase: DDI_2382.
* Pyridoxamine phosphate <=> Pyridoxamine. ATP + Pyridoxamine <=> ADP + Pyridoxamine phosphate (R02493, EC 2.7.1.35). Catalysed by pyridoxine kinase: DDI_2380.
* D-Gluconic acid <=> 6-Phospho-D-gluconate. ATP + D-Gluconic acid <=> ADP + 6-Phospho-D-gluconate (R01737, EC 2.7.1.12). Catalysed by gluconokinase: DDI_3952.
* 2-Dehydro-3-deoxy-D-gluconate <=> (4S)-4,6-Dihydroxy-2,5-dioxohexanoate. 2-Dehydro-3-deoxy-D-gluconate + NAD+ <=> (4S)-4,6-Dihydroxy-2,5-dioxohexanoate + NADH + H+ (R01542, EC 1.1.1.127). Catalysed by 2-dehydro-3-deoxy-D-gluconate 5-dehydrogenase: DDI_2100.
* O-Phospho-L-serine <=> L-Cysteine. O-Phospho-L-serine + Hydrogen sulfide <=> L-Cysteine + Orthophosphate (R07274, EC 2.5.1.47). Catalysed by cysteine synthase: DDI_0899.
* Thiamine <=> Thiamin monophosphate. ATP + Thiamine <=> ADP + Thiamin monophosphate (R02134, EC 2.7.1.89). Catalysed by thiamine kinase: DDI_2488.
* Thymine <=> Thymidine. Thymidine + Orthophosphate <=> Thymine + 2-Deoxy-D-ribose 1-phosphate (R01570, EC 2.4.2.2, 2.4.2.4). Catalysed by thymidine phosphorylase: DDI_0468; purine/pyrimidine-nucleoside phosphorylase: DDI_0842.
* Thymidine <=> dTMP. ATP + Thymidine <=> ADP + dTMP (R01567, EC 2.7.1.21). Catalysed by thymidine kinase: DDI_1888.
* dTTP <=> dTMP. dTTP + H2O <=> dTMP + Diphosphate (R11323, EC 3.6.1.9, 3.6.1.-). Catalysed by nucleoside triphosphate diphosphatase: DDI_3290; nucleoside triphosphate pyrophosphatase: DDI_0029.
* dTMP <=> Thymine. dTMP + H2O <=> Thymine + 2-Deoxy-D-ribose 1-phosphate (R12956, EC 3.2.2.10). Catalysed by pyrimidine/purine-5'-nucleotide nucleosidase: DDI_0765.
* Thymidine <=> dTMP. dTMP + H2O <=> Thymidine + Orthophosphate (R01569, EC 3.1.3.5, 3.1.3.89). Catalysed by 5'-deoxynucleotidase: DDI_2714; 5'-nucleotidase / UDP-sugar diphosphatase: DDI_0928.
* 3-Hydroxypimeloyl-CoA <=> 3-Oxopimeloyl-CoA. 3-Hydroxypimeloyl-CoA + NAD+ <=> 3-Oxopimeloyl-CoA + NADH + H+ (R05305, EC 1.1.1.35). Catalysed by 3-hydroxyacyl-CoA dehydrogenase / enoyl-CoA hydratase / 3-hydroxybutyryl-CoA epimerase: DDI_2768; 3-hydroxyacyl-CoA dehydrogenase / enoyl-CoA hydratase / 3-hydroxybutyryl-CoA epimerase / enoyl-CoA isomerase: DDI_4525.
* 3-Oxopimeloyl-CoA <=> Glutaryl-CoA. 3-Oxopimeloyl-CoA + CoA <=> Glutaryl-CoA + Acetyl-CoA (R05586, EC 2.3.1.16). Catalysed by acetyl-CoA acyltransferase: DDI_4524.
* Biotin <=> Biotinyl-5'-AMP. ATP + Biotin <=> Diphosphate + Biotinyl-5'-AMP (R01074, EC 6.3.4.15). Catalysed by BirA family transcriptional regulator, biotin operon repressor / biotin---[acetyl-CoA-carboxylase] ligase: DDI_4533.
* Biotinyl-5'-AMP <=> Holo-[carboxylase]. Biotinyl-5'-AMP + Apo-[carboxylase] <=> AMP + Holo-[carboxylase] (R05145, EC 6.3.4.15). Catalysed by BirA family transcriptional regulator, biotin operon repressor / biotin---[acetyl-CoA-carboxylase] ligase: DDI_4533.
* (S)-Allantoin <=> (R)(-)-Allantoin (R03925, EC 5.1.99.3). Catalysed by allantoin racemase: DDI_3232.
* Allantoate <=> (S)-Ureidoglycine. Allantoate + H2O <=> (S)-Ureidoglycine + Ammonia + CO2 (R02423, EC 3.5.3.9). Catalysed by allantoate deiminase: DDI_3220.
* Urea-1-carboxylate <=> CO2. Urea-1-carboxylate + H2O <=> 2 CO2 + 2 Ammonia (R00005, EC 3.5.1.54). Catalysed by allophanate hydrolase: DDI_3235.
* HCO3- <=> CO2. HCO3- + H+ <=> CO2 + H2O (R10092, EC 4.2.1.1). Catalysed by carbonic anhydrase: DDI_3099.
* (S)-Ureidoglycine <=> Glycine. (S)-Ureidoglycine + Glyoxylate <=> Glycine + Oxalureate (R10908, EC 2.6.1.112). Catalysed by (S)-ureidoglycine---glyoxylate transaminase: DDI_3221.
* ADP-glucose <=> alpha-Maltose 1-phosphate. ADP-glucose + D-Glucose 1-phosphate <=> ADP + alpha-Maltose 1-phosphate (R11530, EC 2.4.1.342). Catalysed by alpha-maltose-1-phosphate synthase: DDI_0323.
* Maltose <=> D-Glucose. Maltose + H2O <=> 2 D-Glucose (R00028, EC 3.2.1.20). Catalysed by alpha-glucosidase: DDI_2480.
* Maltose <=> D-Glucose. Amylose + n D-Glucose <=> n Maltose (R05196, EC 2.4.1.25). Catalysed by 4-alpha-glucanotransferase: DDI_3933.
* Tetrahydrobiopterin <=> 7,8-Dihydrobiopterin. Tetrahydrobiopterin + NADP+ <=> 7,8-Dihydrobiopterin + NADPH + H+ (R11765, EC 1.5.1.3). Catalysed by dihydrofolate reductase: DDI_3600.
* O-Acetyl-L-serine <=> S-Sulfo-L-cysteine. O-Acetyl-L-serine + Thiosulfate <=> S-Sulfo-L-cysteine + Acetate (R03132, EC 2.5.1.144). Catalysed by S-sulfo-L-cysteine synthase (O-acetyl-L-serine-dependent): DDI_0632.
* Naringenin 7-O-beta-D-glucoside <=> Naringin. Naringin + H2O <=> Naringenin 7-O-beta-D-glucoside + beta-L-Rhamnose (R13064, EC 3.2.1.40). Catalysed by alpha-L-rhamnosidase: DDI_3072.
* Naringenin <=> Naringenin 7-O-beta-D-glucoside. Naringenin 7-O-beta-D-glucoside + H2O <=> Naringenin + beta-D-Glucose (R13081, EC 3.2.1.21). Catalysed by beta-glucosidase: DDI_1535.
* (S)-4-Hydroxymandelonitrile <=> Dhurrin. Dhurrin + H2O <=> (S)-4-Hydroxymandelonitrile + beta-D-Glucose (R10035, EC 3.2.1.21). Catalysed by beta-glucosidase: DDI_1535.
* Reduced FMN <=> FMN. Reduced FMN + NADP+ <=> FMN + NADPH + H+ (R05706, EC 1.5.1.38). Catalysed by FMN reductase: DDI_2444.
* Reduced FMN <=> Prenylated FMNH2. Dimethylallyl phosphate + Reduced FMN <=> Prenylated FMNH2 + Orthophosphate (R11225, EC 2.5.1.129). Catalysed by flavin prenyltransferase: DDI_2733.
* L-Ribulose 5-phosphate <=> L-Ribulose. ATP + L-Ribulose <=> ADP + L-Ribulose 5-phosphate (R02439, EC 2.7.1.16). Catalysed by L-ribulokinase: DDI_1944.
* S-(Hydroxymethyl)glutathione <=> S-Formylglutathione. S-(Hydroxymethyl)glutathione + NAD+ <=> S-Formylglutathione + NADH + H+ (R06983, EC 1.1.1.284). Catalysed by S-(hydroxymethyl)glutathione dehydrogenase / alcohol dehydrogenase: DDI_1641.
* S-Formylglutathione <=> Formate. S-Formylglutathione + H2O <=> Formate + Glutathione (R00527, EC 3.1.2.12). Catalysed by S-formylglutathione hydrolase: DDI_1640.
* Molybdoenzyme molybdenum cofactor <=> Guanylyl molybdenum cofactor. Molybdoenzyme molybdenum cofactor + GTP <=> Guanylyl molybdenum cofactor + Diphosphate (R11581, EC 2.7.7.77). Catalysed by molybdenum cofactor guanylyltransferase: DDI_4216.
* 5-Oxoproline <=> L-Glutamate. ATP + 5-Oxoproline + 2 H2O <=> ADP + Orthophosphate + L-Glutamate (R00251, EC 3.5.2.9). Catalysed by 5-oxoprolinase (ATP-hydrolysing) subunit A: DDI_1052, DDI_1555, DDI_3704; 5-oxoprolinase (ATP-hydrolysing) subunit B: DDI_1050; 5-oxoprolinase (ATP-hydrolysing) subunit C: DDI_1051, DDI_3705.
* Propanoate <=> Propanoyl-CoA. ATP + Propanoate + CoA <=> AMP + Diphosphate + Propanoyl-CoA (R00925, EC 6.2.1.1). Catalysed by acetyl-CoA synthetase: DDI_0543.
* Propanoate <=> Propanoyl phosphate. ATP + Propanoate <=> ADP + Propanoyl phosphate (R01353, EC 2.7.2.1). Catalysed by acetate kinase: DDI_2721.
* D-Tagatose 6-phosphate <=> D-Tagatose 1,6-bisphosphate. D-Tagatose 6-phosphate + ATP <=> D-Tagatose 1,6-bisphosphate + ADP (R03236, EC 2.7.1.11). Catalysed by 6-phosphofructokinase 1: DDI_4068.
* D-Tagatose 6-phosphate <=> D-Tagatose 1,6-bisphosphate. CTP + D-Tagatose 6-phosphate <=> CDP + D-Tagatose 1,6-bisphosphate (R03237, EC 2.7.1.11). Catalysed by 6-phosphofructokinase 1: DDI_4068.
* D-Tagatose 6-phosphate <=> D-Tagatose 1,6-bisphosphate. UTP + D-Tagatose 6-phosphate <=> UDP + D-Tagatose 1,6-bisphosphate (R03238, EC 2.7.1.11). Catalysed by 6-phosphofructokinase 1: DDI_4068.
* D-Tagatose 6-phosphate <=> D-Tagatose 1,6-bisphosphate. ITP + D-Tagatose 6-phosphate <=> IDP + D-Tagatose 1,6-bisphosphate (R03239, EC 2.7.1.11). Catalysed by 6-phosphofructokinase 1: DDI_4068.
* Agmatine <=> N-Carbamoylputrescine. Agmatine + H2O <=> N-Carbamoylputrescine + Ammonia (R01416, EC 3.5.3.12). Catalysed by agmatine deiminase: DDI_4065.
* N-Carbamoylputrescine <=> Putrescine. N-Carbamoylputrescine + H2O <=> Putrescine + CO2 + Ammonia (R01152, EC 3.5.1.53). Catalysed by N-carbamoylputrescine amidase: DDI_4066.
* 4-Aminobutyraldehyde <=> 4-Aminobutanoate. 4-Aminobutyraldehyde + NAD+ + H2O <=> 4-Aminobutanoate + NADH + H+ (R02549, EC 1.2.1.19). Catalysed by aminobutyraldehyde dehydrogenase: DDI_1241.
* Putrescine <=> 4-Aminobutyraldehyde. Putrescine + 2-Oxoglutarate <=> 4-Aminobutyraldehyde + L-Glutamate (R01155, EC 2.6.1.82). Catalysed by putrescine aminotransferase: DDI_1242.
* 3,4-Dihydroxymandelaldehyde <=> 3,4-Dihydroxyphenylethyleneglycol. 3,4-Dihydroxyphenylethyleneglycol + NAD+ <=> 3,4-Dihydroxymandelaldehyde + NADH + H+ (R04880, EC 1.1.1.1). Catalysed by S-(hydroxymethyl)glutathione dehydrogenase / alcohol dehydrogenase: DDI_1641; acetaldehyde dehydrogenase / alcohol dehydrogenase: DDI_1890; alcohol dehydrogenase: DDI_2237.
* Creatinine <=> N-Methylhydantoin. Creatinine + H2O <=> N-Methylhydantoin + Ammonia (R02922, EC 3.5.4.21). Catalysed by cytosine/creatinine deaminase: DDI_3350.
* L-Glutamate 5-semialdehyde <=> L-Glutamate. L-Glutamate 5-semialdehyde + NAD+ + H2O <=> L-Glutamate + NADH + H+ (R00245, EC 1.2.1.88). Catalysed by RHH-type transcriptional regulator, proline utilization regulon repressor / proline dehydrogenase / delta 1-pyrroline-5-carboxylate dehydrogenase: DDI_4016.
* 3'-Phosphoadenylyl sulfate <=> Adenylyl sulfate. 3'-Phosphoadenylyl sulfate + H2O <=> Adenylyl sulfate + Orthophosphate (R00508, EC 3.1.3.7). Catalysed by 3'(2'), 5'-bisphosphate nucleotidase: DDI_3329.
* Parapyruvate <=> Pyruvate. Parapyruvate <=> 2 Pyruvate (R00008, EC 4.1.3.17). Catalysed by 4-hydroxy-4-methyl-2-oxoglutarate aldolase: DDI_1284.
* D-Galactose <=> D-Tagatose (R13545, EC 5.3.1.4). Catalysed by L-arabinose isomerase: DDI_1943.
* Lactose <=> alpha-D-Glucose + D-Galactose. Lactose + H2O <=> alpha-D-Glucose + D-Galactose (R01678, EC 3.2.1.23). Catalysed by beta-galactosidase: DDI_1200.
* Raffinose <=> Sucrose. Raffinose + H2O <=> D-Galactose + Sucrose (R01103, EC 3.2.1.22). Catalysed by alpha-galactosidase: DDI_1296.
* Raffinose <=> Melibiose. Raffinose + H2O <=> Melibiose + D-Fructose (R02410, EC 3.2.1.26). Catalysed by beta-fructofuranosidase: DDI_0119, DDI_2042.
* Melibiose <=> D-Glucose. Melibiose + H2O <=> D-Galactose + D-Glucose (R01101, EC 3.2.1.22). Catalysed by alpha-galactosidase: DDI_1296.
* Stachyose <=> D-Gal alpha 1->6D-Gal alpha 1->6D-Glucose. Stachyose + H2O <=> D-Gal alpha 1->6D-Gal alpha 1->6D-Glucose + D-Fructose (R03635, EC 3.2.1.26). Catalysed by beta-fructofuranosidase: DDI_0119, DDI_2042.
* D-Gal alpha 1->6D-Gal alpha 1->6D-Glucose <=> D-Galactose. D-Gal alpha 1->6D-Gal alpha 1->6D-Glucose + H2O <=> D-Galactose + Melibiose (R05549, EC 3.2.1.22). Catalysed by alpha-galactosidase: DDI_1296.
* Raffinose <=> Stachyose. Stachyose + H2O <=> Raffinose + D-Galactose (R03634, EC 3.2.1.22). Catalysed by alpha-galactosidase: DDI_1296.
* sn-Glycerol 3-phosphate <=> Glycerone phosphate. sn-Glycerol 3-phosphate + NAD+ <=> Glycerone phosphate + NADH + H+ (R00842, EC 1.1.1.94). Catalysed by glycerol-3-phosphate dehydrogenase (NAD(P)+): DDI_4495.
* sn-Glycerol 3-phosphate <=> Glycerone phosphate. sn-Glycerol 3-phosphate + NADP+ <=> Glycerone phosphate + NADPH + H+ (R00844, EC 1.1.1.94). Catalysed by glycerol-3-phosphate dehydrogenase (NAD(P)+): DDI_4495.
* sn-Glycerol 3-phosphate <=> Glycerol. ATP + Glycerol <=> ADP + sn-Glycerol 3-phosphate (R00847, EC 2.7.1.30). Catalysed by glycerol kinase: DDI_4058.
* sn-Glycerol 3-phosphate <=> Glycerone phosphate. sn-Glycerol 3-phosphate + FAD <=> Glycerone phosphate + FADH2 (R00848, EC 1.1.5.3). Catalysed by glycerol-3-phosphate dehydrogenase subunit B: DDI_3958; glycerol-3-phosphate dehydrogenase subunit C: DDI_3957.
* sn-Glycerol 3-phosphate <=> 1-Acyl-sn-glycerol 3-phosphate. Acyl phosphate + sn-Glycerol 3-phosphate <=> 1-Acyl-sn-glycerol 3-phosphate + Orthophosphate (R12241, EC 2.3.1.275). Catalysed by acyl phosphate:glycerol-3-phosphate acyltransferase: DDI_3318.
* 1,2-Diacyl-sn-glycerol <=> Phosphatidate. ATP + 1,2-Diacyl-sn-glycerol <=> ADP + Phosphatidate (R02240, EC 2.7.1.107). Catalysed by diacylglycerol kinase (ATP): DDI_0340.
* N-Acetyl-D-glucosamine 6-phosphate <=> D-Glucosamine 6-phosphate. N-Acetyl-D-glucosamine 6-phosphate + H2O <=> D-Glucosamine 6-phosphate + Acetate (R02059, EC 3.5.1.25). Catalysed by N-acetylglucosamine-6-phosphate deacetylase: DDI_1029.
* N-Acetyl-D-glucosamine 6-phosphate <=> N-Acetylmuramic acid 6-phosphate. (R)-Lactate + N-Acetyl-D-glucosamine 6-phosphate <=> N-Acetylmuramic acid 6-phosphate + H2O (R08555, EC 4.2.1.126). Catalysed by N-acetylmuramic acid 6-phosphate etherase: DDI_3030.
* 3-(Methylthio)propanoate <=> 1,2-Dihydroxy-5-(methylthio)pent-1-en-3-one. 1,2-Dihydroxy-5-(methylthio)pent-1-en-3-one + Oxygen <=> 3-(Methylthio)propanoate + Formate + CO (R07363, EC 1.13.11.53). Catalysed by 1,2-dihydroxy-3-keto-5-methylthiopentene dioxygenase: DDI_3215.
* 1-Aminocyclopropane-1-carboxylate <=> 2-Oxobutanoate. 1-Aminocyclopropane-1-carboxylate + H2O <=> 2-Oxobutanoate + Ammonia (R00997, EC 3.5.99.7). Catalysed by 1-aminocyclopropane-1-carboxylate deaminase: DDI_0228.
* Phytic acid <=> Inositol 1,2,3,5,6-pentakisphosphate. Phytic acid + H2O <=> Inositol 1,2,3,5,6-pentakisphosphate + Orthophosphate (R03372, EC 3.1.3.26). Catalysed by 4-phytase / acid phosphatase: DDI_4181.
* Lactosylceramide <=> Globotriaosylceramide. H2O + Globotriaosylceramide <=> D-Galactose + Lactosylceramide (R05961, EC 3.2.1.22). Catalysed by alpha-galactosidase: DDI_1296.
* Pectate <=> D-Galacturonate. Pectate + H2O <=> D-Galacturonate + Pectate (R01982, EC 3.2.1.15). Catalysed by polygalacturonase: DDI_0933.
* Pectate <=> 4-(4-Deoxy-alpha-D-gluc-4-enuronosyl)-D-galacturonate. Pectate <=> 4-(4-Deoxy-alpha-D-gluc-4-enuronosyl)-D-galacturonate + Pectate (R02361, EC 4.2.2.2, 4.2.2.9). Catalysed by pectate lyase: DDI_3017, DDI_3019, DDI_3897, DDI_3898; pectate disaccharide-lyase: DDI_2102; pectate disaccharide-lyase: DDI_4246.
* 4-(4-Deoxy-alpha-D-gluc-4-enuronosyl)-D-galacturonate <=> 5-Dehydro-4-deoxy-D-glucuronate. 4-(4-Deoxy-alpha-D-gluc-4-enuronosyl)-D-galacturonate <=> 2 5-Dehydro-4-deoxy-D-glucuronate (R04382, EC 4.2.2.6). Catalysed by oligogalacturonide lyase: DDI_2126.
* 5-Dehydro-4-deoxy-D-glucuronate <=> (4S)-4,6-Dihydroxy-2,5-dioxohexanoate (R04383, EC 5.3.1.17). Catalysed by 4-deoxy-L-threo-5-hexosulose-uronate ketol-isomerase: DDI_2099.
* Digalacturonate <=> 4-Deoxy-L-threo-hex-4-enopyranuronate. Digalacturonate <=> 4-Deoxy-L-threo-hex-4-enopyranuronate + D-Galacturonate (R13198, EC 4.2.2.6). Catalysed by oligogalacturonide lyase: DDI_2126.
* 4-Deoxy-L-threo-hex-4-enopyranuronate <=> 5-Dehydro-4-deoxy-D-glucuronate (R13196, EC 4.2.99.25). Catalysed by unsaturated pyranuronate lyase: DDI_2097.
* CDP-diacylglycerol <=> Phosphatidylglycerophosphate. CDP-diacylglycerol + sn-Glycerol 3-phosphate <=> CMP + Phosphatidylglycerophosphate (R01801, EC 2.7.8.5). Catalysed by CDP-diacylglycerol---glycerol-3-phosphate 3-phosphatidyltransferase: DDI_2634.
* Phosphatidylglycerophosphate <=> Phosphatidylglycerol. Phosphatidylglycerophosphate + H2O <=> Phosphatidylglycerol + Orthophosphate (R02029, EC 3.1.3.27). Catalysed by phosphatidylglycerophosphatase A: DDI_0869; phosphatidylglycerophosphatase B: DDI_2375.
* D-Glucose 6-phosphate <=> D-Glucose. ATP + D-Glucose <=> ADP + D-Glucose 6-phosphate (R00299, EC 2.7.1.2). Catalysed by glucokinase: DDI_4341.
* D-Glucose 6-phosphate <=> D-Fructose 6-phosphate (R00771, EC 5.3.1.9). Catalysed by glucose-6-phosphate isomerase: DDI_3794.
* D-Ornithine <=> 5-Amino-2-oxopentanoic acid. D-Ornithine + 2-Oxo acid <=> 5-Amino-2-oxopentanoic acid + D-Amino acid (R02459, EC 2.6.1.21). Catalysed by D-alanine transaminase: DDI_2819.
* Lactosylceramide <=> Glucosylceramide. Lactosylceramide + H2O <=> Glucosylceramide + D-Galactose (R03355, EC 3.2.1.23). Catalysed by beta-galactosidase: DDI_1200.
* Glutathione <=> Cys-Gly. Glutathione + H2O <=> Cys-Gly + L-Glutamate (R00494, EC 3.4.19.13). Catalysed by gamma-glutamyltranspeptidase / glutathione hydrolase: DDI_2646.
* Cys-Gly <=> Glycine + L-Cysteine. Cys-Gly + H2O <=> L-Cysteine + Glycine (R00899, EC 3.4.11.1, 3.4.11.2, 3.4.11.23, 3.4.13.-). Catalysed by leucyl aminopeptidase: DDI_0169; aminopeptidase N: DDI_2449; dipeptidase D: DDI_3207; PepB aminopeptidase: DDI_2990.
* Glutathione <=> (5-L-Glutamyl)-L-amino acid. Glutathione + L-Amino acid <=> Cys-Gly + (5-L-Glutamyl)-L-amino acid (R01262, EC 2.3.2.2). Catalysed by gamma-glutamyltranspeptidase / glutathione hydrolase: DDI_2646.
* Glutathione <=> R-S-Glutathione. RX + Glutathione <=> Halide + R-S-Glutathione (R03522, EC 2.5.1.18). Catalysed by glutathione S-transferase: DDI_1165, DDI_1531, DDI_1577, DDI_1656, DDI_2231, DDI_2379, DDI_2754.
* R-S-Glutathione <=> R-S-Cysteinylglycine. R-S-Glutathione + H2O <=> R-S-Cysteinylglycine + L-Glutamate (R03916, EC 2.3.2.2). Catalysed by gamma-glutamyltranspeptidase / glutathione hydrolase: DDI_2646.
* R-S-Cysteinylglycine <=> S-Substituted L-cysteine. R-S-Cysteinylglycine + H2O <=> S-Substituted L-cysteine + Glycine (R04951, EC 3.4.11.1, 3.4.11.2, 3.4.11.23, 3.4.13.-). Catalysed by leucyl aminopeptidase: DDI_0169; aminopeptidase N: DDI_2449; dipeptidase D: DDI_3207; PepB aminopeptidase: DDI_2990.
* Glutathione disulfide <=> Glutathione. 2 Glutathione + NADP+ <=> Glutathione disulfide + NADPH + H+ (R00115, EC 1.8.1.7). Catalysed by glutathione reductase (NADPH): DDI_4321.
* Glutathione <=> 5-Oxoproline + Cys-Gly. Glutathione <=> Cys-Gly + 5-Oxoproline (R11861, EC 4.3.2.7). Catalysed by glutathione-specific gamma-glutamylcyclotransferase: DDI_2306.
* Glutathione disulfide <=> Glutathione. Hydrogen peroxide + 2 Glutathione <=> Glutathione disulfide + 2 H2O (R00274, EC 1.11.1.9). Catalysed by glutathione peroxidase: DDI_2469.
* Glutathione disulfide <=> Glutathione. 2 Glutathione + ROOH <=> Glutathione disulfide + H2O + ROH (R12578, EC 1.11.1.27). Catalysed by glutathione-dependent peroxiredoxin: DDI_4041.
* L-Fucose <=> L-Fucono-1,5-lactone. L-Fucose + NAD+ <=> L-Fucono-1,5-lactone + NADH + H+ (R08926, EC 1.1.1.122). Catalysed by D-threo-aldose 1-dehydrogenase: DDI_0877.
* (R)-Malate <=> Pyruvate. (R)-Malate + NAD+ <=> Pyruvate + CO2 + NADH + H+ (R00215, EC 1.1.1.83). Catalysed by tartrate dehydrogenase/decarboxylase / D-malate dehydrogenase: DDI_0674.
* 4-Carboxy-4-hydroxy-2-oxoadipate <=> Oxaloacetate. 4-Carboxy-4-hydroxy-2-oxoadipate <=> Oxaloacetate + Pyruvate (R00350, EC 4.1.3.17). Catalysed by 4-hydroxy-4-methyl-2-oxoglutarate aldolase: DDI_1284.
* 4-Hydroxy-2-oxoglutarate <=> Glyoxylate. 4-Hydroxy-2-oxoglutarate <=> Pyruvate + Glyoxylate (R00470, EC 4.1.3.42). Catalysed by 2-dehydro-3-deoxyphosphogluconate aldolase / (4S)-4-hydroxy-2-oxoglutarate aldolase: DDI_1836.
* L-Asparagine <=> L-Aspartate. L-Asparagine + H2O <=> L-Aspartate + Ammonia (R00485, EC 3.5.1.1). Catalysed by L-asparaginase: DDI_0840, DDI_1873; L-asparaginase / beta-aspartyl-peptidase: DDI_4457.
* Nitrile <=> Ammonia. Nitrile + 2 H2O <=> Carboxylate + Ammonia (R00540, EC 3.5.5.1). Catalysed by nitrilase: DDI_1775.
* L-Asparagine <=> L-Aspartate. ATP + L-Aspartate + L-Glutamine + H2O <=> AMP + Diphosphate + L-Asparagine + L-Glutamate (R00578, EC 6.3.5.4). Catalysed by asparagine synthase (glutamine-hydrolysing): DDI_1027.
* ITP <=> IDP. ITP + H2O <=> IDP + Orthophosphate (R00719, EC 3.6.1.73). Catalysed by inosine/xanthosine triphosphatase: DDI_3638.
* ITP <=> IMP. ITP + H2O <=> IMP + Diphosphate (R00720, EC 3.6.1.66). Catalysed by XTP/dITP diphosphohydrolase: DDI_3356; nucleoside triphosphate diphosphatase: DDI_3290.
* ITP <=> IDP. ATP + IDP <=> ADP + ITP (R00722, EC 2.7.4.6). Catalysed by nucleoside-diphosphate kinase: DDI_2987.
* Ethanol <=> Acetaldehyde. Ethanol + NAD+ <=> Acetaldehyde + NADH + H+ (R00754, EC 1.1.1.1). Catalysed by S-(hydroxymethyl)glutathione dehydrogenase / alcohol dehydrogenase: DDI_1641; acetaldehyde dehydrogenase / alcohol dehydrogenase: DDI_1890; alcohol dehydrogenase: DDI_2237.
* D-Ribose <=> D-Ribose 5-phosphate. ATP + D-Ribose <=> ADP + D-Ribose 5-phosphate (R01051, EC 2.7.1.15). Catalysed by ribokinase: DDI_4221.
* ADP-ribose <=> D-Ribose 5-phosphate. ADP-ribose + H2O <=> AMP + D-Ribose 5-phosphate (R01054, EC 3.6.1.13, 3.6.1.-). Catalysed by ADP-ribose diphosphatase: DDI_0090; ADP compounds hydrolase: DDI_3917.
* Histamine <=> L-Histidine. L-Histidine <=> Histamine + CO2 (R01167, EC 4.1.1.22). Catalysed by histidine decarboxylase: DDI_3894.

The pathway described above: Metabolic pathways - Dickeya dianthicola
KEGG pathway ddq01100
